Fatty acid biosynthesis in Yarrowia lipolytica
Subsystem of Genome-scale model of Yarrowia lipolytica W29 (yhong075-sketch/iyali26_gem), a genome-scale metabolic model of Yarrowia lipolytica. It holds 18 reactions and 9 genes.

- ATP + acetyl-CoA + bicarbonate + H+_p+1 => phosphate + ADP + malonyl-CoA in the mitochondria. acetyl-Coa carboxylase (EC 6.4.1.2), encoded by YALI1_C15991g [YALI1C15991g].
- ACP1 + malonyl-CoA <=> coenzyme A + carboxyacetyl-ACP in the mitochondria. malonyl-CoA-ACP transacylase (EC 2.3.1.39, 1.3.1.104), encoded by (YALI1_F38317g [YALI1F38317g] and COBRAProtein75 [YALI1A20089g] and COBRAProtein76 [YALI1C26939g] and YALI1_D18037g [YALI1D18037g]) or (YALI1_D32594g [YALI1D32594g] and YALI1_F37498g [YALI1F37498g] and YALI1_E22262g [YALI1E22262g]).
- H+_p+1 + acetyl-ACP + carboxyacetyl-ACP => carbon dioxide + ACP1 + acetoacetyl-ACP in the mitochondria. B-ketoacyl-ACP synthase (acetoacetyl-ACP), encoded by YALI1_F38317g [YALI1F38317g] and YALI1_D18037g [YALI1D18037g].
- H+_p+1 + NADPH + acetoacetyl-ACP => NADP(+)_C21H28N7O17P3 + 3-hydroxybutanoyl-ACP in the mitochondria. 3-oxoacyl-ACP reductase (3-hydroxybutanoyl-ACP), encoded by YALI1_F37498g [YALI1F37498g].
- 3-hydroxybutanoyl-ACP <=> H2O + trans-but-2-enoyl-ACP in the mitochondria. 3-hydroxyacyl-thioester dehydratase (trans-but-2-enoyl-ACP), encoded by COBRAProtein75 [YALI1A20089g].
- H+_p+1 + NADPH + trans-but-2-enoyl-ACP => NADP(+)_C21H28N7O17P3 + butanoyl-ACP in the mitochondria. enoyl-ACP reductase (butanoyl-ACP) (EC 1.3.1.104), encoded by COBRAProtein76 [YALI1C26939g].
- H+_p+1 + carboxyacetyl-ACP + butanoyl-ACP => carbon dioxide + ACP1 + 3-oxo-hexanoyl-ACP in the mitochondria. B-ketoacyl-ACP synthase (3-oxo-hexanoyl-ACP), encoded by YALI1_F38317g [YALI1F38317g] and YALI1_D18037g [YALI1D18037g].
- H+_p+1 + NADPH + 3-oxo-hexanoyl-ACP => NADP(+)_C21H28N7O17P3 + 3-hydroxyhexanoyl-ACP in the mitochondria. 3-oxoacyl-ACP reductase (3-hydroxyhexanoyl-ACP), encoded by YALI1_F37498g [YALI1F37498g].
- 3-hydroxyhexanoyl-ACP <=> H2O + trans-hex-2-enoyl-ACP in the mitochondria. 3-hydroxyacyl-thioester dehydratase (trans-hex-2-enoyl-ACP), encoded by COBRAProtein75 [YALI1A20089g].
- H+_p+1 + NADPH + trans-hex-2-enoyl-ACP => NADP(+)_C21H28N7O17P3 + hexanoyl-ACP in the mitochondria. enoyl-ACP reductase (hexanoyl-ACP) (EC 1.3.1.104), encoded by COBRAProtein76 [YALI1C26939g].
- H+_p+1 + carboxyacetyl-ACP + hexanoyl-ACP => carbon dioxide + ACP1 + 3-oxo-octanoyl-ACP in the mitochondria. B-ketoacyl-ACP synthase (3-oxo-octanoyl-ACP), encoded by YALI1_F38317g [YALI1F38317g] and YALI1_D18037g [YALI1D18037g].
- H+_p+1 + NADPH + 3-oxo-octanoyl-ACP => NADP(+)_C21H28N7O17P3 + 3-hydroxyoctanoyl-ACP in the mitochondria. 3-oxoacyl-ACP reductase (3-hydroxyoctanoyl-ACP), encoded by YALI1_F37498g [YALI1F37498g].
- 3-hydroxyoctanoyl-ACP <=> H2O + trans-oct-2-enoyl-ACP in the mitochondria. 3-hydroxyacyl-thioester dehydratase (trans-oct-2-enoyl-ACP), encoded by COBRAProtein75 [YALI1A20089g].
- H+_p+1 + NADPH + trans-oct-2-enoyl-ACP => NADP(+)_C21H28N7O17P3 + octanoyl-ACP in the mitochondria. enoyl-ACP reductase (octanoyl-ACP) (EC 1.3.1.104), encoded by COBRAProtein76 [YALI1C26939g].
- acetyl-CoA + ACP1 <=> coenzyme A + acetyl-ACP in the mitochondria. acetyl-CoA ACP transacylase (EC 2.3.1.38, 1.3.1.104, 2.3.1.39), encoded by (YALI1_F38317g [YALI1F38317g] and COBRAProtein75 [YALI1A20089g] and COBRAProtein76 [YALI1C26939g] and YALI1_D18037g [YALI1D18037g]) or (YALI1_D32594g [YALI1D32594g] and YALI1_F37498g [YALI1F37498g] and YALI1_E22262g [YALI1E22262g]).
- acetyl-CoA + ATP + bicarbonate + H+_p+1 => phosphate + ADP + malonyl-CoA in the cytoplasm. acetyl-CoA carboxylase (EC 6.4.1.2), encoded by YALI1_C15991g [YALI1C15991g] and YALI1_E35955g [YALI1E35955g].
- acetyl-CoA + malonate + 2 H+_p+1 <=> acetate + malonyl-CoA in the cytoplasm. Acetyl-CoA:malonate CoA-transferase (EC 2.8.3.3), no gene assigned.
- pyruvate + malonyl-CoA <=> acetyl-CoA + oxaloacetate in the cytoplasm. malonyl-CoA:pyruvate carboxytransferase (EC 2.1.3.1), no gene assigned.